1042156.0 (lanl/friendlyNets): Exchange and demand reactions
Organism: Clostridium sp. SY8519
80 reactions.

Boundary reactions, extracellular space, both ways: Urea; Pb; PPi; H+; Salicin; L-Proline; Na+; Cd2+; Cbl; GLUM; D-Fructose; H2O; L-Glutamate; Ca2+; Cu2+; L-Leucine; D-Mannitol; (R)-3-Hydroxybutanoate; NH3; Ni2+; Maltose; K+; Glycerol; Phosphate; Citrate; Zn2+; Sucrose; Dulcose; PAN; L-Aspartate; N-Acetyl-D-glucosamine; L-Alanine; Gly-Cys; Ursin; XAN; Sorbitol; D-Alanine; Molybdate; D-Mannose; Fe2+; Thyminose; Acetoacetate; Butyrate; Co2+; 2-Demethylmenaquinol 8; 2-Demethylmenaquinone 8; Hg2+; D-Glucose; TRHL; D-Ribose; Mg; Sulfate; L-Isoleucine; BIOT; Vitamin B12; L-Valine; Menaquinol 8; Menaquinone 8; Thiamin; Calomide; Oxalate; Formate; fe3; O2; CO2.
Boundary reactions, cytosol, leaves the system: Biomass; glycogen(n-1); S-Adenosyl-4-methylthio-2-oxobutanoate.
Boundary reactions, extracellular space, enters the system: L-Lysine; Mn2+; Folate; GSH; 8-Amino-7-oxononanoate; Heme; Dephospho-CoA; Cl-; S-Adenosyl-L-methionine; 1,2-Diacyl-sn-glycerol dioctadecanoyl; L-Cystine.
Boundary reactions, extracellular space, leaves the system: 7-8-Diaminononanoate.